GCA_025147485.1 (dienerlab/2026_strain_course): L-histidine degradation II
Organism: an organism or community that the file does not name
3 reactions and 3 genes.

1. L-histidine ammonia-lyase (urocanate-forming) (rxn00867_c0), EC 4.3.1.3
   L-Histidine → NH3 + Urocanate  (cytosol)
   Genes: CP102263_1_1301 or CP102263_1_1303

2. 4,5-Dihydro-4-oxo-5-imidazolepropanoate hydro-lyase (rxn02085_c0), EC 4.2.1.49
   H2O + Urocanate → H+ + 4-Imidazolone-5-propanoate  (cytosol)
   Genes: CP102263_1_1299

3. 4-imidazolone-5-propanoate amidohydrolase (rxn01642_c0), EC 3.5.2.7
   H+ + H2O + 4-Imidazolone-5-propanoate → N-Formimino-L-glutamate  (cytosol)
   Genes: CP102263_1_1301